Arginine biosynthesis in Saccharomyces cerevisiae S288C
Subsystem of Model Exported from COBRA Toolbox (hongzhonglu/yeast_GEM_multi_omics_analysis), a genome-scale metabolic model of Saccharomyces cerevisiae S288C. It holds 8 reactions and 7 genes.

reaction | equation | compartment | EC | gene rule | PMID
r_0761: N-acteylglutamate synthase | acetyl-CoA + L-glutamate ⇌ coenzyme A + H+ + N-acetyl-L-glutamate | cytoplasm | - | ARG2 [YJL071W] or ARG7 [YMR062C] | -
r_0115: acetylglutamate kinase | ATP + N-acetyl-L-glutamate → ADP + N-acetyl-L-gamma-glutamyl phosphate | cytoplasm | - | ARG56 [YER069W] | -
r_0759: N-acetyl-g-glutamyl-phosphate reductase | H+ + N-acetyl-L-gamma-glutamyl phosphate + NADPH → 2-acetamido-5-oxopentanoate + NADP(+) + phosphate | cytoplasm | - | ARG56 [YER069W] | -
r_0118: acteylornithine transaminase | 2-acetamido-5-oxopentanoate + L-glutamate → 2-oxoglutarate + N(2)-acetyl-L-ornithine | cytoplasm | - | ARG8 [YOL140W] | -
r_0818: ornithine transacetylase | L-glutamate + N(2)-acetyl-L-ornithine → N-acetyl-L-glutamate + ornithine | cytoplasm | - | ARG7 [YMR062C] | -
r_0816: ornithine carbamoyltransferase | carbamoyl phosphate + ornithine → H+ + L-citrulline + phosphate | cytoplasm | - | ARG3 [YJL088W] | -
r_0208: argininosuccinate synthase | ATP + L-aspartate + L-citrulline ⇌ (N(omega)-L-arginino)succinic acid + AMP + diphosphate + H+ | cytoplasm | - | ARG1 [YOL058W] | -
r_0207: argininosuccinate lyase | (N(omega)-L-arginino)succinic acid ⇌ fumarate + L-arginine | cytoplasm | - | ARG4 [YHR018C] | -